Pantothenate and CoA metabolism in Homo sapiens
Subsystem of blankName (QuantitativeBiology/ai-hackathon-humangem), a genome-scale metabolic model of Homo sapiens. It holds 25 reactions and 13 genes.

1. ATP:pantothenate 4'-phosphotransferase, EC 2.7.1.33, 2.7.1.34
   ATP + pantetheine -> ADP + H+ + phosphopantetheine  (mitochondria)
   Genes: PANK3 or PANK2 or PANK1
   Evidence: PMID 13163064, 15105273, 15659606
   Rhea 22472; KEGG R02971; MetaNetX MNXR95885

2. [Acyl-carrier-protein] 4'-pantetheine-phosphohydrolase, EC 3.1.4.14
   H+ + mitoApo-[ACP] + phosphopantetheine -> H2O + mitoACP  (mitochondria)
   Evidence: PMID 5553404, 5671058
   Rhea 20537; KEGG R01623; MetaNetX MNXR107094

3. ATP:pantetheine-4'-phosphate adenylyltransferase, EC 2.7.7.3
   ATP + H+ + phosphopantetheine -> dephospho-CoA + PPi  (mitochondria)
   Genes: COASY
   Evidence: PMID 11923312, 11994049, 13163064, 15893380
   Rhea 19801; KEGG R03035; MetaNetX MNXR95892

4. ATP:dephospho-CoA 3'-phosphotransferase, EC 2.7.1.24
   ATP + dephospho-CoA -> ADP + CoA + H+  (mitochondria)
   Genes: COASY
   Evidence: PMID 11923312, 11994049, 13163064, 15893380
   Rhea 18245; KEGG R00130; MetaNetX MNXR97762

5. ATP:pantothenate 4'-phosphotransferase, EC 2.7.1.33
   (R)-4-phosphopantothenoyl-cysteine + ADP + H+ <-> ATP + N-pantothenoylcysteine  (mitochondria)
   Genes: PANK3 or PANK2 or PANK1
   Evidence: PMID 10625688, 13630913, 15105273, 15659606, 16040613
   KEGG R04391; MetaNetX MNXR95866

6. N-[(R)-4'-Phosphopantothenoyl]-L-cysteine carboxy-lyase, EC 4.1.1.36
   (R)-4-phosphopantothenoyl-cysteine + H+ -> CO2 + phosphopantetheine  (mitochondria)
   Genes: PPCDC
   Evidence: PMID 11923312, 13630913, 15893380, 4459135, 6061681
   Rhea 16794, 16793; KEGG R03269; MetaNetX MNXR103098

7. MAR07731, EC 3.1.3.2
   CoA + H2O -> dephospho-CoA + Pi  (lysosome)
   Genes: ACP2
   MetaNetX MNXR101016

8. Pantothenate Kinase, Mitochondrial, EC 2.7.1.33
   ATP + pantothenate -> ADP + H+ + D-4-phosphopantothenate  (mitochondria)
   Genes: PANK2
   Evidence: PMID 11479594, 11923312, 12554685
   Rhea 16374, 16373; MetaNetX MNXR103050

9. Lysosomal Acid Phosphorylase (CoA)
   H2O + CoA -> Pi + dephospho-CoA  (extracellular)
   MetaNetX MNXR101016

10. Pyrophasphatase (Dephospho Coenzyme A, Extracellular)
   H2O + dephospho-CoA -> AMP + 2 H+ + phosphopantetheine  (extracellular)
   MetaNetX MNXR97763

11. Phosphatase, Extracellular
   H2O + phosphopantetheine -> Pi + pantetheine  (extracellular)
   MetaNetX MNXR102343

12. ATP:dephospho-CoA 3'-phosphotransferase, EC 2.7.1.24
   ATP + dephospho-CoA -> ADP + CoA + H+  (cytosol)
   Genes: COASY
   Evidence: PMID 11923312, 11994049, 13163064, 15893380
   Rhea 18245; KEGG R00130; MetaNetX MNXR97762

13. [Acyl-carrier-protein] 4'-pantetheine-phosphohydrolase, EC 3.1.4.14
   [ACP] + H2O -> apo-[ACP] + H+ + phosphopantetheine  (cytosol)
   Evidence: PMID 220505, 5671058
   Rhea 20537; KEGG R01623; MetaNetX MNXR107094, MNXR95411

14. CoA:apo-[acyl-carrier-protein] pantetheinephosphotransferase, EC 2.7.8.-
   apo-[ACP] + CoA -> [ACP] + H+ + PAP  (cytosol)
   Genes: AASDHPPT
   Evidence: PMID 12815048, 4561013
   Rhea 12068; KEGG R01625; MetaNetX MNXR107095, MNXR95403

15. N-[(R)-4'-Phosphopantothenoyl]-L-cysteine carboxy-lyase, EC 4.1.1.36
   (R)-4-phosphopantothenoyl-cysteine + H+ <-> CO2 + phosphopantetheine  (cytosol)
   Genes: PPCDC
   Evidence: PMID 11923312, 13630913, 15893380, 4459135, 6061681
   Rhea 16794, 16793; KEGG R03269; MetaNetX MNXR103098

16. ATP:pantetheine-4'-phosphate adenylyltransferase, EC 2.7.7.3
   ATP + H+ + phosphopantetheine -> dephospho-CoA + PPi  (cytosol)
   Genes: COASY
   Evidence: PMID 11923312, 11994049, 13163064, 15893380
   Rhea 19801; KEGG R03035; MetaNetX MNXR95892

17. Dephospho-CoA nucleotidohydrolase, EC 3.6.1.9
   dephospho-CoA + H2O -> AMP + 2 H+ + phosphopantetheine  (cytosol)
   Genes: ENPP3 or ENPP1
   Evidence: PMID 11579996, 11946484
   KEGG R03036; MetaNetX MNXR97763

18. pantetheine-4'-phosphate phosphohydrolase
   H2O + phosphopantetheine -> pantetheine + Pi  (cytosol)
   Genes: PANK4
   Rhea 68328; KEGG R10748; MetaNetX MNXR102343

19. ATP:pantothenate 4'-phosphotransferase, EC 2.7.1.33, 2.7.1.34
   ATP + pantetheine -> ADP + H+ + phosphopantetheine  (cytosol)
   Genes: PANK3 or PANK2 or PANK1
   Evidence: PMID 13163064, 15105273, 15659606
   Rhea 22472; KEGG R02971; MetaNetX MNXR95885

20. (R)-pantetheine amidohydrolase, EC 3.5.1.92
   H2O + pantetheine <-> cysteamine + pantothenate  (cytosol)
   Genes: VNN1 or VNN2
   Evidence: PMID 13163064
   Rhea 13445; KEGG R02973; MetaNetX MNXR103049

21. ATP:pantothenate 4'-phosphotransferase, EC 2.7.1.33
   ATP + pantothenate -> ADP + D-4-phosphopantothenate + H+  (cytosol)
   Genes: PANK3 or PANK2 or PANK1
   Evidence: PMID 10625688, 11923312, 13630913, 15105273, 15659606, 15893380, 16040613, 17242360, 2995137, 2999132, 4337331, 7084227
   Rhea 16373; KEGG R03018; MetaNetX MNXR103050

22. (R)-4'-phosphopantothenate:L-cysteine ligase, EC 6.3.2.5
   CTP + cysteine + D-4-phosphopantothenate -> (R)-4-phosphopantothenoyl-cysteine + CMP + H+ + PPi  (cytosol)
   Genes: PPCS
   Evidence: PMID 11923312, 12906824, 15893380
   Rhea 19397; KEGG R04231; MetaNetX MNXR103119

23. ATP:pantothenate 4'-phosphotransferase, EC 2.7.1.33
   (R)-4-phosphopantothenoyl-cysteine + ADP + H+ <-> ATP + N-pantothenoylcysteine  (cytosol)
   Genes: PANK3 or PANK2 or PANK1
   Evidence: PMID 10625688, 13630913, 15105273, 15659606, 16040613
   KEGG R04391; MetaNetX MNXR95866

24. N-((R)-Pantothenoyl)-L-cysteine carboxy-lyase, EC 4.1.1.30
   H+ + N-pantothenoylcysteine -> CO2 + pantetheine  (cytosol)
   Evidence: PMID 13163064
   Rhea 15077; KEGG R02972; MetaNetX MNXR103047

25. Phosphopantothenate-Cysteine Ligase, EC 3.1.3.4
   ATP + cysteine + D-4-phosphopantothenate -> (R)-4-phosphopantothenoyl-cysteine + AMP + H+ + PPi  (cytosol)
   Genes: PPCS
   MetaNetX MNXR103120